B_uniformis (behzadk/ParaGEM): Aromatic Compound degradation
Organism: an organism or community that the file does not name
3 reactions.
The model file names no subsystems; reactions are grouped by the subsystem or pathway that their identifiers have in BiGG, VMH, KEGG or MetaCyc, so a group may be only a fragment of its pathway.

reaction | equation | compartment | EC | gene rule | PMID
Benzoylsuccinyl-CoA thiolase | CoA + 4 H+ + O-Succinylbenzoyl-CoA <=> Succinyl-CoA + Benzoyl-CoA | cytosol | - | - | -
Succinyl:4-hydroxybenzoate CoA transferase | 4-Hydroxybenzoate + Succinyl-CoA <=> Succinate + 4 hydroxybenoyl CoA | cytosol | - | - | -
4-hydroxybenzoylCoA reducatse | 6 H+ + 4 hydroxybenoyl CoA + Ferredoxin (reduced form 4:2) => H2O + Benzoyl-CoA + Ferredoxin (oxidized form 4:2) | cytosol | - | - | -